Lactobacillus brevis subsp. gravesensis ATCC 27305 (Tjmoutinho/Lactobacillus): Glycerophospholipid metabolism
Organism: Levilactobacillus brevis subsp. gravesensis
9 reactions and 13 genes.
The model file names no subsystems; reactions are grouped by the subsystem or pathway that their identifiers have in BiGG, VMH, KEGG or MetaCyc, so a group may be only a fragment of its pathway.

1. sn-Glycero-3-phosphocholine glycerophosphohydrolase, EC 3.1.4.2, 3.1.4.46
   H2O + Glycerophosphocholine → H+ + Glycerol-3-phosphate + Choline  (cytosol)
   Genes: 525310_._3_._peg_._1208 or 525310_._3_._peg_._1213 or 525310_._3_._peg_._1451 or 525310_._3_._peg_._2033 or 525310_._3_._peg_._2372

2. sn-Glycerol-3-phosphate:NADP+ 2-oxidoreductase, EC 1.1.1.94
   NADP + Glycerol-3-phosphate ⇌ NADPH + H+ + Glycerone-phosphate  (cytosol)
   Genes: 525310_._3_._peg_._2525 or 525310_._3_._peg_._2525

3. sn-Glycerol-3-phosphate:NAD+ 2-oxidoreductase, EC 1.1.1.8, 1.1.1.94
   NAD + Glycerol-3-phosphate ⇌ NADH + H+ + Glycerone-phosphate  (cytosol)
   Genes: 525310_._3_._peg_._2525 or 525310_._3_._peg_._2525

4. Acyl-CoA:glycerone-phosphate O-acyltransferase, EC 2.3.1.42
   Glycerone-phosphate + Acyl-CoA ⇌ CoA + Acylglycerone phosphate  (cytosol)
   Genes: 525310_._3_._peg_._1754

5. sn-Glycero-3-phosphoethanolamine glycerophosphohydrolase, EC 3.1.4.2, 3.1.4.46
   H2O + Glycerophosphoethanolamine ⇌ H+ + Glycerol-3-phosphate + Aminoethanol  (cytosol)
   Genes: 525310_._3_._peg_._1208 or 525310_._3_._peg_._1213 or 525310_._3_._peg_._1451 or 525310_._3_._peg_._2033 or 525310_._3_._peg_._2372

6. CTP:sn-glycerol-3-phosphate cytidylyltransferase, EC 2.7.7.39
   CTP + Glycerol-3-phosphate ⇌ PPi + CDPglycerol  (cytosol)
   Genes: 525310_._3_._peg_._1884

7. ethanolamine ammonia-lyase (acetaldehyde-forming), EC 4.3.1.7
   Aminoethanol ⇌ NH3 + Acetaldehyde  (cytosol)
   Genes: 525310_._3_._peg_._492 or 525310_._3_._peg_._491 or 525310_._3_._peg_._415

8. ATP:choline phosphotransferase, EC 2.7.1.32
   ATP + Choline ⇌ ADP + H+ + Phosphocholine  (cytosol)
   Genes: 525310_._3_._peg_._2219

9. CTP:ethanolamine-phosphate cytidylyltransferase, EC 2.7.7.14
   CTP + Phosphoethanolamine ⇌ PPi + CDPethanolamine  (cytosol)
   Genes: 525310_._3_._peg_._2402

Genes: 525310_._3_._peg_._492, 525310_._3_._peg_._491, 525310_._3_._peg_._415, 525310_._3_._peg_._2525, 525310_._3_._peg_._1208, 525310_._3_._peg_._1213, 525310_._3_._peg_._1451, 525310_._3_._peg_._2033, 525310_._3_._peg_._2372, 525310_._3_._peg_._2402, 525310_._3_._peg_._2219, 525310_._3_._peg_._1754, 525310_._3_._peg_._1884